NAD metabolism in Homo sapiens
Subsystem of iPSC_DA (opencobra/cobratoolbox), a genome-scale metabolic model of Homo sapiens. It holds 12 reactions and 23 genes.

1. Ribosylnicotinamide Kinase (RNMK), EC 2.7.1.22
   ATP + N-Ribosylnicotinamide => H+ + ADP + Nicotinamide Ribotide  (cytosol)
   Genes: NMRK1

2. Nicotinamide-Nucleotide Adenylyltransferase (NMNATr)
   H+ + ATP + Nicotinamide Ribotide <=> NAD+ + Diphosphate  (cytosol)
   Genes: (NMNAT3) or (NMNAT2) or (NMNAT2)

3. Nicotinamide-D-Ribonucleotide Amidohydrolase (r0527)
   H2O + Nicotinamide Ribotide <=> Ammonium + Nicotinate D-Ribonucleotide  (cytosol)

4. Deamino-NAD+ Nucleotidohydrolase (r0584)
   H2O + Deamino-Nad+ <=> 2 H+ + AMP + Nicotinate D-Ribonucleotide  (cytosol)
   Genes: (ENPP3 and NUDT12) or (ENPP1 and NUDT12)

5. Nicotinate-Nucleotide Adenylyltransferase (NNATr), EC 2.7.7.1, 2.7.7.18
   H+ + ATP + Nicotinate D-Ribonucleotide => Diphosphate + Deamino-Nad+  (cytosol)
   Genes: (NMNAT3) or (NMNAT2) or (NMNAT2) or (NMNAT1)

6. NAD (P) Transhydrogenase (THD1m), EC 1.6.1.2, 1.6.1.5
   NADP+ [mitochondrion] + H+ [cytosol] + NADH [mitochondrion] => H+ [mitochondrion] + NADPH [mitochondrion] + NAD+ [mitochondrion]
   Genes: (NNT) or (NNT)

7. NAD Kinase (NADK), EC 2.7.1.23
   ATP + NAD+ => H+ + ADP + NADP+  (cytosol)
   Genes: NADK

8. NAD Nucleosidase (NADN), EC 3.2.2.5, 3.2.2.6, 3.5.1.-
   H2O + NAD+ => H+ + Adenosine-5'-Diphosphate-Ribose + Nicotinamide  (cytosol)

9. Nicotinamide Ribotide (NMN) Synthetase (NMNS), EC 2.4.2.12
   H+ + Nicotinamide + 5-Phospho-Alpha-D-Ribose 1-Diphosphate => Diphosphate + Nicotinamide Ribotide  (cytosol)
   Genes: NAMPT

10. Nicotinamide N-Methyltransferase (NNMT), EC 2.1.1.1
   S-Adenosyl-L-Methionine + Nicotinamide => 1-Methylnicotinamide + S-Adenosyl-L-Homocysteine  (cytosol)
   Genes: NNMT

11. Acid Phosphatase (HMR_4270)
   H2O + NADP+ => Orthophosphate + NAD+  (cytosol)
   Genes: ACP3 or ACP5 or ACP4 or ACP1 or PXYLP1 or ACP6 or ACP7

12. NAD+:Protein-L-Arginine ADP-D-Ribosyltransferase (HMR_7623)
   NAD+ + Protein-L-Arginine => H+ + Nicotinamide + Protein-Omega-N-(Adenosine-5'-Diphosphate-D-Ribosyl)-L-Arginine  (cytosol)
   Genes: SIRT6 or ART4 or ART1 or ART3 or ART5